Terpenoid backbone biosynthesis in an organism or community that the file does not name
Subsystem of bin49.mdl (vicru93/Community-scale-metabolic-modelling-in-AD), a genome-scale metabolic model of an organism or community that the file does not name. It holds 12 reactions and 14 genes.
The model file names no subsystems; reactions are grouped by the subsystem or pathway that their identifiers have in BiGG, VMH, KEGG or MetaCyc, so a group may be only a fragment of its pathway.

reaction | equation | compartment | EC | gene rule | PMID
rxn04996_c0: dimethyallyl diphosphate:NADP+ oxidoreductase | NADPH + H+ + 1-Hydroxy-2-methyl-2-butenyl 4-diphosphate => H2O + NADP + DMAPP | cytosol | 1.17.1.2 | bin49.fa_assembly.RAST.CDS.1434_mRNA and bin49.fa_assembly.RAST.CDS.1434 | -
rxn00830_c0: Isopentenyl-diphosphate delta3-delta2-isomerase | Isopentenyldiphosphate <=> DMAPP | cytosol | 5.3.3.2 | bin49.fa_assembly.RAST.CDS.1630 and bin49.fa_assembly.RAST.CDS.1630_mRNA | -
rxn01213_c0: Dimethylallyl-diphosphate:isopentenyl-diphosphate | Isopentenyldiphosphate + DMAPP => Geranyldiphosphate + PPi + H+ | cytosol | 2.5.1.1 | - | -
rxn01466_c0: Geranyl-diphosphate:isopentenyl-diphosphate geranyltrans-transferase | Isopentenyldiphosphate + Geranyldiphosphate => PPi + H+ + Farnesyldiphosphate | cytosol | 2.5.1.10 | - | -
rxn01486_c0: trans,trans-Farnesyl-diphosphate:isopentenyl-diphosphate farnesyltranstransferase | Isopentenyldiphosphate + Farnesyldiphosphate => PPi + H+ + Geranylgeranyl diphosphate | cytosol | 2.5.1.29 | bin49.fa_assembly.RAST.CDS.1475_mRNA and bin49.fa_assembly.RAST.CDS.1475 | -
rxn03958_c0: 1-Deoxy-D-xylulose-5-phosphate isomeroreductase | NADP + 2-C-methyl-D-erythritol4-phosphate <=> NADPH + H+ + 1-deoxy-D-xylulose5-phosphate | cytosol | 1.1.1.267 | bin49.fa_assembly.RAST.CDS.1705 and bin49.fa_assembly.RAST.CDS.1705_mRNA | -
rxn08352_c0: 1-hydroxy-2-methyl-2-(E)-butenyl 4-diphosphate reductase (dmpp) | NADH + H+ + 1-Hydroxy-2-methyl-2-butenyl 4-diphosphate => H2O + NAD + DMAPP | cytosol | 1.17.1.2 | (bin49.fa_assembly.RAST.CDS.1434_mRNA and bin49.fa_assembly.RAST.CDS.1434) or bin49.fa_assembly.RAST.CDS.1434 | -
rxn08756_c0: isopentenyl-diphosphate:NAD+ oxidoreductase | NADH + H+ + 1-Hydroxy-2-methyl-2-butenyl 4-diphosphate => H2O + NAD + Isopentenyldiphosphate | cytosol | 1.17.1.2 | bin49.fa_assembly.RAST.CDS.1434_mRNA and bin49.fa_assembly.RAST.CDS.1434 | -
rxn03907_c0: CTP: 2-C-Methyl-D-erythritol 4-phosphate cytidylyltransferase | CTP + 2-C-methyl-D-erythritol4-phosphate => PPi + 4--cytidine5-diphospho-2-C-methyl-D-erythritol | cytosol | 2.7.7.60 | bin49.fa_assembly.RAST.CDS.743_mRNA and bin49.fa_assembly.RAST.CDS.743 | -
rxn03908_c0: ATP:4-(Cytidine 5'-diphospho)-2-C-methyl-D-erythritol 2-phosphotransferase | ATP + 4--cytidine5-diphospho-2-C-methyl-D-erythritol => ADP + H+ + 2-phospho-4--cytidine5-diphospho-2-C-methyl-D-erythritol | cytosol | 2.7.1.148 | bin49.fa_assembly.RAST.CDS.840 and bin49.fa_assembly.RAST.CDS.840_mRNA | -
rxn03910_c0: 2-Phospho-4-(cytidine 5'-diphospho)-2-C-methyl-D-erythritol CMP-lyase (cyclizing) | 2-phospho-4--cytidine5-diphospho-2-C-methyl-D-erythritol <=> CMP + 2-C-methyl-D-erythritol2-4-cyclodiphosphate | cytosol | 4.6.1.12 | bin49.fa_assembly.RAST.CDS.553_mRNA and bin49.fa_assembly.RAST.CDS.553 | -
rxn04113_c0: isopentenyl-diphosphate:NAD(P)+ oxidoreductase | NADPH + H+ + 1-Hydroxy-2-methyl-2-butenyl 4-diphosphate => H2O + NADP + Isopentenyldiphosphate | cytosol | 1.17.1.2 | (bin49.fa_assembly.RAST.CDS.1434_mRNA and bin49.fa_assembly.RAST.CDS.1434) or bin49.fa_assembly.RAST.CDS.1434 | -